One subsystem of GCF_002902945.1 (allons42/eBiota), a genome-scale metabolic model of an organism or community that the file does not name: 3 reactions and 3 genes.
The model file names no subsystems; reactions are grouped by the subsystem or pathway that their identifiers have in BiGG, VMH, KEGG or MetaCyc, so a group may be only a fragment of its pathway.

- H+ + NADP+ + 2 Reduced ferredoxin <=> NADPH + 2 Oxidized ferredoxin in the cytosol. Ferredoxin---NADP+ reductase (EC 1.18.1.2), encoded by WP_060601506.1.
- H+ + NADPH + 0.5 O2 => H2O + NADP+ in the cytosol. Mehler reaction (EC 1.6.3.2), encoded by WP_054929835.1.
- Succinate [cytosol] + Plastoquinone [periplasm] => Fumarate [cytosol] + Plastoquinol [periplasm]. Succinate dehydrogenase (periplasm), encoded by WP_060607563.1.

Genes: WP_060601506.1, WP_054929835.1, WP_060607563.1

Subsystem: Photosynthesis